One subsystem of AGORA2 Mycobacterium abscessus 5S 0422, a genome-scale metabolic model of Mycobacterium abscessus 5S 0422, version 2.01: 15 reactions and 9 genes.
Reactions are grouped by the subsystem they have in other AGORA2 strains.

1. 1-deoxy-D-xylulose 5-phosphate synthase, EC 4.1.3.37
   Glyceraldehyde 3-phosphate + H+ + Pyruvate -> CO2 + 1-deoxy-D-xylulose 5-phosphate  (cytoplasm)
   Genes: 1001731.3.3042.peg

2. 1-deoxy-D-xylulose reductoisomerase, reversible, EC 1.1.1.267
   1-deoxy-D-xylulose 5-phosphate + H+ + NADPH <-> 2-C-methyl-D-erythritol 4-phosphate + NADP+  (cytoplasm)
   Genes: HK05_RS08375 or HK05_RS09915

3. 2-C-methyl-D-erythritol 4-phosphate cytidylyltransferase, EC 2.7.7.60
   2-C-methyl-D-erythritol 4-phosphate + CTP + H+ -> 4-(cytidine 5-diphospho)-2-C-methyl-D-erythritol + Diphosphate  (cytoplasm)
   Genes: HK05_RS24045

4. 4-(cytidine 5-diphospho)-2-C-methyl-D-erythritol kinase, EC 2.7.1.148
   4-(cytidine 5-diphospho)-2-C-methyl-D-erythritol + ATP -> 2-phospho-4-(cytidine 5-diphospho)-2-C-methyl-D-erythritol + ADP + H+  (cytoplasm)
   Genes: HK05_RS20595

5. 2-C-methyl-D-erythritol 2,4-cyclodiphosphate synthase, EC 4.6.1.12
   2-phospho-4-(cytidine 5-diphospho)-2-C-methyl-D-erythritol -> 2-C-methyl-D-erythritol 2,4-cyclodiphosphate + CMP  (cytoplasm)
   Genes: HK05_RS24040

6. 2C-methyl-D-erythritol 2,4 cyclodiphosphate dehydratase, EC 1.17.7.1
   2-C-methyl-D-erythritol 2,4-cyclodiphosphate + NADH -> 1-hydroxy-2-methyl-2-(E)-butenyl 4-diphosphate + H2O + NAD+  (cytoplasm)
   Genes: HK05_RS09925

7. 1-hydroxy-2-methyl-2-(E)-butenyl 4-diphosphate reductase (dmpp), EC 1.17.1.2
   1-hydroxy-2-methyl-2-(E)-butenyl 4-diphosphate + H+ + NADH -> Dimethylallyl diphosphate + H2O + NAD+  (cytoplasm)
   Genes: HK05_RS19960

8. 4-hydroxy-3-methylbut-2-enyl diphosphate reductase (NADP), reversible, EC 1.17.1.2
   1-hydroxy-2-methyl-2-(E)-butenyl 4-diphosphate + H+ + NADPH <-> Dimethylallyl diphosphate + H2O + NADP+  (cytoplasm)
   Genes: HK05_RS19960

9. 1-hydroxy-2-methyl-2-(E)-butenyl 4-diphosphate reductase (ipdp), EC 1.17.1.2
   1-hydroxy-2-methyl-2-(E)-butenyl 4-diphosphate + H+ + NADH -> H2O + Isopentenyl diphosphate + NAD+  (cytoplasm)
   Genes: HK05_RS19960

10. geranylgeranyltranstransferase, EC 2.5.1.81
   2-trans,6-trans,10-trans-geranylgeranyl diphosphate(3-) + Isopentenyl diphosphate -> all-trans-Pentaprenyl diphosphate + Diphosphate  (cytoplasm)
   Genes: HK05_RS04685

11. trans-pentaprenyltranstransferase, EC 2.5.1.90
   Isopentenyl diphosphate + all-trans-Pentaprenyl diphosphate -> all-trans-Hexaprenyl diphosphate + Diphosphate  (cytoplasm)
   Genes: HK05_RS04685

12. trans-hexaprenyltranstransferase, EC 2.5.1.30
   all-trans-Hexaprenyl diphosphate + Isopentenyl diphosphate -> all-trans-Heptaprenyl diphosphate + Diphosphate  (cytoplasm)
   Genes: HK05_RS04685

13. all-trans-Heptaprenyltransferase, EC 2.5.1.90
   all-trans-Heptaprenyl diphosphate + Isopentenyl diphosphate -> all-trans-Octaprenyl diphosphate + Diphosphate  (cytoplasm)
   Genes: HK05_RS04685

14. All-trans-Octaprenyltransferase
   Isopentenyl diphosphate + all-trans-Octaprenyl diphosphate -> all-trans-Nonaprenyl diphosphate; solanesyl diphosphate + Diphosphate  (cytoplasm)
   Genes: HK05_RS04685

15. isopentenyl-diphosphateNAD(P)+ oxidoreductase, EC 1.17.1.2
   1-hydroxy-2-methyl-2-(E)-butenyl 4-diphosphate + H+ + NADPH -> H2O + Isopentenyl diphosphate + NADP+  (cytoplasm)
   Genes: HK05_RS19960

Subsystem: Terpenoid backbone biosynthesis